Caprolactam degradation in Acetobacter pasteurianus IFO 3283-12
Subsystem of Path2Models BMID000000141264, a genome-scale metabolic model of Acetobacter pasteurianus IFO 3283-12. It holds 2 reactions and 2 genes.
The model assigns no subsystems; reactions are grouped by the KEGG pathway of their KEGG reaction, so a group may be only a fragment of its pathway. Arrows are two-way because the pipeline did not curate directions.

- H2O + 2,3-didehydroadipoyl-CoA ⇌ 3-hydroxyadipyl-CoA in the intracellular. (3S)-3-hydroxyacyl-CoA hydro-lyase (EC 4.2.1.17), encoded by APA12_22590.
- H2O + hexano-6-lactone ⇌ H(+) + 6-hydroxyhexanoate in the intracellular. epsilon-Caprolactone lactonohydrolase (EC 3.1.1.-, 3.1.1.17), encoded by APA12_06170.